Cardiolipin Biosynthesis CL(16:0/16:0/18:4(6Z,9Z,12Z,15Z)/18:0) (SMP0223366)

Organism: Homo sapiens
Category: Metabolite Pathway / Metabolic

Summary:
Cardiolipin (CL) is an important component of the inner mitochondrial membrane where it constitutes about 20% of the total lipid composition. It is essential for the optimal function of numerous enzymes that are involved in mitochondrial energy metabolism (Wikipedia). Cardiolipin biosynthesis occurs mainly in the mitochondria, but there also exists an alternative synthesis route for CDP-diacylglycerol that takes place in the endoplasmic reticulum. This second route may supplement this pathway. All membrane-localized enzymes are coloured dark green in the image. First, dihydroxyacetone phosphate (or glycerone phosphate) from glycolysis is used by the cytosolic enzyme glycerol-3-phosphate dehydrogenase [NAD(+)] to synthesize sn-glycerol 3-phosphate. Second, the mitochondrial outer membrane enzyme glycerol-3-phosphate acyltransferase esterifies an acyl-group to the sn-1 position of sn-glycerol 3-phosphate to form 1-acyl-sn-glycerol 3-phosphate (lysophosphatidic acid or LPA). Third, the enzyme 1-acyl-sn-glycerol-3-phosphate acyltransferase converts LPA into phosphatidic acid (PA or 1,2-diacyl-sn-glycerol 3-phosphate) by esterifying an acyl-group to the sn-2 position of the glycerol backbone. PA is then transferred to the inner mitochondrial membrane to continue cardiolipin synthesis. Fourth, magnesium-dependent phosphatidate cytidylyltransferase catalyzes the conversion of PA into CDP-diacylglycerol. Fifth, CDP-diacylglycerol--glycerol-3-phosphate 3-phosphatidyltransferase synthesizes phosphatidylglycerophosphate (PGP). Sixth, phosphatidylglycerophosphatase and protein-tyrosine phosphatase dephosphorylates PGP to form phosphatidylglycerol (PG). Last, cardiolipin synthase catalyzes the synthesis of cardiolipin by transferring a phosphatidyl group from a second CDP-diacylglycerol to PG. It requires a divalent metal cation cofactor.

Proteins:
Glycerol-3-phosphate dehydrogenase [NAD(+)], cytoplasmic (GPD1, P21695); 1-Acyl-sn-glycerol-3-phosphate acyltransferase epsilon (AGPAT5, Q9NUQ2); Phosphatidate cytidylyltransferase 2 (CDS2, O95674); CDP-diacylglycerol--glycerol-3-phosphate 3-phosphatidyltransferase, mitochondrial (PGS1, Q32NB8); Phosphatidylglycerophosphatase and protein-tyrosine phosphatase 1 (PTPMT1, Q8WUK0); Cardiolipin synthase (CRLS1, Q9UJA2); Glycerol-3-phosphate acyltransferase

Genes in the diagram:
GPAM

Metabolites:
CDP-DG(14:0/14:0); CDP-DG(16:0/14:0); Coenzyme A; Cytidine monophosphate; Cytidine triphosphate; Dihydroxyacetone phosphate; Glycerol 3-phosphate; Hydrogen Ion; LysoPA(16:0/0:0); NAD; NADH; Oleoyl-CoA; PA(16:0/14:0); PG(16:0/16:0); PGP(16:0/14:0); Phosphate; Pyrophosphate; Tetradecanoyl-CoA ; Water

Reactions among these elements:
1. Dihydroxyacetone phosphate + NADH => Glycerol 3-phosphate + NAD; catalysed by Glycerol-3-phosphate dehydrogenase [NAD(+)], cytoplasmic (GPD1)

References:
PMID 16678169, PMID 21173190, PMID 22409430, PMID 16460752, PMID 24549054, PMID 7772607, PMID 14702039, PMID 17974005